One subsystem of Nostoc-punctiforme (paromita98/RECONSTRUCTION-OF-GENOME-SCALE-METABOLIC-MODEL), a genome-scale metabolic model of Nostoc punctiforme: 81 reactions and 2 genes.

- CoA + 3-Oxoadipyl-CoA => Acetyl-CoA + Succinyl-CoA in the cytosol. Succinyl-CoA:acetyl-CoA C-acyltransferase (EC 2.3.1.16), no gene assigned.
- Acetyl-CoA + Propionyl-CoA <=> CoA + 2-Methylacetoacetyl-CoA in the cytosol. acetyl-CoA:propanoyl-CoA 2-C-acetyltransferase (EC 2.3.1.16), no gene assigned.
- Acetyl-CoA + Butyryl-CoA <=> CoA + 3-Oxohexanoyl-CoA in the cytosol. butanoyl-CoA:acetyl-CoA C-butanoyltransferase (EC 2.3.1.16), no gene assigned.
- NAD + (S)-Hydroxyhexanoyl-CoA <=> H+ + NADH + 3-Oxohexanoyl-CoA in the cytosol. (S)-Hydroxyhexanoyl-CoA:NAD+ oxidoreductase (EC 1.1.1.35), encoded by NC_010628_1_4313348_4312551.
- Acetyl-CoA + Octanoyl-CoA <=> CoA + 3-Oxodecanoyl-CoA in the cytosol. Octanoyl-CoA:acetyl-CoA C-acyltransferase (EC 2.3.1.16), no gene assigned.
- NAD + (S)-Hydroxydecanoyl-CoA <=> H+ + NADH + 3-Oxodecanoyl-CoA in the cytosol. (S)-Hydroxydecanoyl-CoA:NAD+ oxidoreductase (EC 1.1.1.35), encoded by NC_010628_1_4313348_4312551.
- Acetyl-CoA + Myristoyl-CoA <=> CoA + 3-Oxopalmitoyl-CoA in the cytosol. myristoyl-CoA:acetylCoA C-myristoyltransferase (EC 2.3.1.16), no gene assigned.
- NAD + (S)-3-Hydroxyhexadecanoyl-CoA <=> H+ + NADH + 3-Oxopalmitoyl-CoA in the cytosol. (S)-3-Hydroxyhexadecanoyl-CoA:NAD+ oxidoreductase (EC 1.1.1.35), encoded by NC_010628_1_4313348_4312551.
- Acetyl-CoA + Decanoyl-CoA <=> CoA + 3-Oxododecanoyl-CoA in the cytosol. Decanoyl-CoA:acetyl-CoA C-acyltransferase (EC 2.3.1.16), no gene assigned.
- NAD + (S)-3-Hydroxydodecanoyl-CoA <=> H+ + NADH + 3-Oxododecanoyl-CoA in the cytosol. (S)-3-Hydroxydodecanoyl-CoA:NAD+ oxidoreductase (EC 1.1.1.35), encoded by NC_010628_1_4313348_4312551.
- Acetyl-CoA + Hexanoyl-CoA <=> CoA + 3-Oxooctanoyl-CoA in the cytosol. Hexanoyl-CoA:acetyl-CoA C-acyltransferase (EC 2.3.1.16), no gene assigned.
- NAD + (S)-Hydroxyoctanoyl-CoA <=> H+ + NADH + 3-Oxooctanoyl-CoA in the cytosol. (S)-Hydroxyoctanoyl-CoA:NAD+ oxidoreductase (EC 1.1.1.35), encoded by NC_010628_1_4313348_4312551.
- CoA + Benzoyl acetyl-CoA <=> H+ + Acetyl-CoA + Benzoyl-CoA in the cytosol. rxn03796 (EC 2.3.1.16), no gene assigned.
- Acetyl-CoA + Acyl-CoA <=> CoA + 3-Oxoacyl-CoA in the cytosol. Acyl-CoA:acetyl-CoA C-acyltransferase (EC 2.3.1.16), no gene assigned.
- NAD + (S)-3-Hydroxyacyl-CoA <=> H+ + NADH + 3-Oxoacyl-CoA in the cytosol. (3S)-3-Hydroxyacyl-CoA:NAD+ oxidoreductase (EC 1.1.1.35), encoded by NC_010628_1_4313348_4312551.
- Acetyl-CoA + Lauroyl-CoA <=> CoA + 3-Oxotetradecanoyl-CoA in the cytosol. Lauroyl-CoA:acetyl-CoA C-acyltransferase (EC 2.3.1.16), no gene assigned.
- H+ + NADH + 3-Oxotetradecanoyl-CoA => NAD + (S)-3-Hydroxytetradecanoyl-CoA in the cytosol. (S)-3-Hydroxytetradecanoyl-CoA:NAD+ oxidoreductase (EC 1.1.1.35), encoded by NC_010628_1_4313348_4312551.
- (S)-3-Hydroxytetradecanoyl-CoA <=> H2O + (2E)-Tetradecenoyl-CoA in the cytosol. (S)-3-Hydroxytetradecanoyl-CoA hydro-lyase (EC 4.2.1.17), no gene assigned.
- Acetyl-CoA + OPC6-CoA <=> CoA + 3-Oxo-OPC8-CoA in the cytosol. rxn07681 (EC 2.3.1.16), no gene assigned.
- NAD + 3-Hydroxy-OPC8-CoA <=> H+ + NADH + 3-Oxo-OPC8-CoA in the cytosol. rxn07680 (EC 1.1.1.35), encoded by NC_010628_1_4313348_4312551.
- Acetyl-CoA + OPC4-CoA <=> CoA + 3-Oxo-OPC6-CoA in the cytosol. rxn07685 (EC 2.3.1.16), no gene assigned.
- NAD + 3-Hydroxy-OPC6-CoA <=> H+ + NADH + 3-Oxo-OPC6-CoA in the cytosol. rxn07684 (EC 1.1.1.35), encoded by NC_010628_1_4313348_4312551.
- Acetyl-CoA + (+)-7-Isojasmonic acid CoA <=> CoA + 3-Oxo-OPC4-CoA in the cytosol. rxn07689 (EC 2.3.1.16), no gene assigned.
- NAD + 3-Hydroxy-OPC4-CoA <=> H+ + NADH + 3-Oxo-OPC4-CoA in the cytosol. rxn07688 (EC 1.1.1.35), encoded by NC_010628_1_4313348_4312551.
- Acetyl-CoA + (4Z,7Z,10Z,13Z,16Z,19Z)-Docosahexaenoyl-CoA <=> CoA + (6Z,9Z,12Z,15Z,18Z,21Z)-3-Oxotetracosahexa-6,9,12,15,18,21-enoyl-CoA in the cytosol. rxn07727 (EC 2.3.1.16), no gene assigned.
- Acetyl-CoA + (4Z,7Z,10Z,13Z,16Z)-Docosapentaenoyl-CoA <=> CoA + (6Z,9Z,12Z,15Z,18Z)-3-Oxotetracosapenta-6,9,12,15,18-enoyl-CoA in the cytosol. rxn07743 (EC 2.3.1.16), no gene assigned.
- CoA + 7-Methyl-3-oxo-6-octenoyl-CoA <=> Acetyl-CoA + 5-Methylhex-4-enoyl-CoA in the cytosol. 7-methyl-3-oxo-6-octenoyl-CoA:acetyl-CoA C-acyltransferase (EC 2.3.1.16), no gene assigned.
- CoA + 5-Methyl-3-oxo-4-hexenoyl-CoA <=> H+ + Acetyl-CoA + Dimethylacryloyl-CoA in the cytosol. 3-methylcrotonyl-CoA:acetyl-CoA C-acyltransferase (EC 2.3.1.16), no gene assigned.
- ATP + CoA + Butyrate => PPi + H+ + AMP + Butyryl-CoA in the cytosol. Butanoate:CoA ligase (AMP-forming) (EC 6.2.1.3), encoded by NC_010628_1_2510864_2509407.
- ATP + CoA + Palmitate => PPi + H+ + AMP + Palmitoyl-CoA in the cytosol. Palmitate:CoA ligase (AMP-forming) (EC 6.2.1.3), encoded by NC_010628_1_2510864_2509407.
- NAD + (S)-3-Hydroxybutyryl-CoA <=> H+ + NADH + Acetoacetyl-CoA in the cytosol. (S)-3-Hydroxybutanoyl-CoA:NAD+ oxidoreductase (EC 1.1.1.35), encoded by NC_010628_1_4313348_4312551.
- (S)-3-Hydroxydodecanoyl-CoA <=> H2O + (2E)-Dodecenoyl-CoA in the cytosol. (S)-3-Hydroxydodecanoyl-CoA hydro-lyase (EC 4.2.1.17), no gene assigned.
- (S)-3-Hydroxyhexadecanoyl-CoA <=> H2O + (2E)-Hexadecenoyl-CoA in the cytosol. (S)-3-Hydroxyhexadecanoyl-CoA hydro-lyase (EC 4.2.1.17), no gene assigned.
- (S)-Hydroxydecanoyl-CoA <=> H2O + (2E)-Decenoyl-CoA in the cytosol. (S)-Hydroxydecanoyl-CoA hydro-lyase (EC 4.2.1.17), no gene assigned.
- (S)-Hydroxyoctanoyl-CoA <=> H2O + (2E)-Octenoyl-CoA in the cytosol. (S)-Hydroxyoctanoyl-CoA hydro-lyase (EC 4.2.1.17), no gene assigned.
- (S)-Hydroxyhexanoyl-CoA <=> H2O + (2E)-Hexenoyl-CoA in the cytosol. (S)-Hydroxyhexanoyl-CoA hydro-lyase (EC 4.2.1.17), no gene assigned.
- NAD + 3alpha,7alpha,24-Trihydroxy-5beta-cholestanoyl-CoA <=> H+ + NADH + 3alpha,7alpha-Dihydroxy-5beta-24-oxocholestanoyl-CoA in the cytosol. 3alpha,7alpha,24-trihydroxy-5beta-cholestanoyl-CoA:NAD+ oxidoreductase (EC 1.1.1.35), encoded by NC_010628_1_4313348_4312551.
- CoA + 3alpha,7alpha-Dihydroxy-5beta-24-oxocholestanoyl-CoA => Propionyl-CoA + Chenodeoxyglycocholoyl-CoA in the cytosol. acetyl-CoA C-acyltransferase, putative / 3-ketoacyl-CoA thiolase, putative (EC 2.3.1.16), no gene assigned.
- NAD + 3alpha,7alpha,12alpha,24-Tetrahydroxy-5beta-cholestanoyl-CoA <=> H+ + NADH + 3alpha,7alpha,12alpha-Trihydroxy-5beta-24-oxocholestanoyl-CoA in the cytosol. 3alpha,7alpha,12alpha,24-tetrahydroxy-5beta-cholestanoyl-CoA:NAD+ oxidoreductase (EC 1.1.1.35), encoded by NC_010628_1_4313348_4312551.
- NAD + (24R,25R)-3alpha,7alpha,12alpha,24-Tetrahydroxy-5beta-cholestan-26- oyl-CoA <=> H+ + NADH + 3alpha,7alpha,12alpha-Trihydroxy-5beta-24-oxocholestanoyl-CoA in the cytosol. 3alpha,7alpha,12alpha,24-tetrahydroxy-5beta-cholestanoyl-CoA:NAD+ oxidoreductase (EC 1.1.1.35), encoded by NC_010628_1_4313348_4312551.
- NAD + (Hydroxymethylphenyl)succinyl-CoA <=> H+ + NADH + Benzoylsuccinyl-CoA in the cytosol. (3S)-3-Hydroxyacyl-CoA:NAD+ oxidoreductase (EC 1.1.1.35), encoded by NC_010628_1_4313348_4312551.
- H+ + NADH + 3-Oxoadipyl-CoA => NAD + (3S)-3-Hydroxyadipyl-CoA in the cytosol. (S)-3-hydroxyacyl-CoA:NAD+ oxidoreductase (EC 1.1.1.35), encoded by NC_010628_1_4313348_4312551.
- ATP + CoA + fa1 => PPi + AMP + fa1coa in the cytosol. FACOAL140(ISO) (EC 6.2.1.3), encoded by NC_010628_1_2510864_2509407.
- ATP + CoA + fa4 => PPi + AMP + fa4coa in the cytosol. FACOAL150(anteiso) (EC 6.2.1.3), encoded by NC_010628_1_2510864_2509407.
- ATP + CoA + fa3 => PPi + AMP + fa3coa in the cytosol. FACOAL150(ISO) (EC 6.2.1.3), encoded by NC_010628_1_2510864_2509407.
- ATP + CoA + fa6 => PPi + AMP + fa6coa in the cytosol. FACOAL160(ISO) (EC 6.2.1.3), encoded by NC_010628_1_2510864_2509407.
- ATP + CoA + fa12 => PPi + AMP + fa12coa in the cytosol. FACOAL170(anteiso) (EC 6.2.1.3), encoded by NC_010628_1_2510864_2509407.
- ATP + CoA + fa11 => PPi + AMP + fa11coa in the cytosol. FACOAL170(ISO) (EC 6.2.1.3), encoded by NC_010628_1_2510864_2509407.
- ATP + CoA + Myristic acid => PPi + H+ + AMP + Myristoyl-CoA in the cytosol. acyl-coenzyme A ligase (EC 6.2.1.3), encoded by NC_010628_1_2510864_2509407.
- (S)-3-Hydroxyacyl-CoA <=> H2O + trans-2-Enoyl-CoA in the cytosol. (3S)-3-Hydroxyacyl-CoA hydro-lyase (EC 4.2.1.17), no gene assigned.
- 3-Hydroxy-OPC8-CoA <=> H2O + trans-2-Enoyl-OPC8-CoA in the cytosol. rxn07679 (EC 4.2.1.17), no gene assigned.
- 3-Hydroxy-OPC6-CoA <=> H2O + trans-2-Enoyl-OPC6-CoA in the cytosol. rxn07683 (EC 4.2.1.17), no gene assigned.
- 3-Hydroxy-OPC4-CoA <=> H2O + trans-2-Enoyl-OPC4-CoA in the cytosol. rxn07687 (EC 4.2.1.17), no gene assigned.
- NAD + 3-Hydroxy-5-methylhex-4-enoyl-CoA <=> H+ + NADH + 5-Methyl-3-oxo-4-hexenoyl-CoA in the cytosol. 3-hydroxy-5-methylhex-4-enoyl-CoA:NAD+ oxidoreductase (EC 1.1.1.35), encoded by NC_010628_1_4313348_4312551.
- ATP [cytosol] + CoA [cytosol] + H+ [extracellular space] + Decanoate [extracellular space] => PPi [cytosol] + 2 H+ [cytosol] + AMP [cytosol] + Decanoyl-CoA [cytosol]. fatty-acid-CoA ligase (decanoate transport via vectoral Co-A coupling) (EC 6.2.1.3), encoded by NC_010628_1_2510864_2509407.
- ATP [cytosol] + CoA [cytosol] + H+ [extracellular space] + ddca [extracellular space] => PPi [cytosol] + 2 H+ [cytosol] + AMP [cytosol] + Lauroyl-CoA [cytosol]. fatty-acid-CoA ligase (dodecanoate transport via vectoral Co-A coupling) (EC 6.2.1.3), encoded by NC_010628_1_2510864_2509407.
- ATP [cytosol] + CoA [cytosol] + H+ [extracellular space] + Myristic acid [extracellular space] => PPi [cytosol] + 2 H+ [cytosol] + AMP [cytosol] + Myristoyl-CoA [cytosol]. fatty-acid-CoA ligase (tetradecanoate transport via vectoral Co-A coupling) (EC 6.2.1.3), encoded by NC_010628_1_2510864_2509407.
- ATP [cytosol] + CoA [cytosol] + H+ [extracellular space] + tetradecenoate [extracellular space] => PPi [cytosol] + H+ [cytosol] + AMP [cytosol] + Tetradecenoyl-CoA [cytosol]. fatty-acid-CoA ligase (tetradecenoate transport via vectoral Co-A coupling) (EC 6.2.1.3), encoded by NC_010628_1_2510864_2509407.
- ATP [cytosol] + CoA [cytosol] + H+ [extracellular space] + Palmitate [extracellular space] => PPi [cytosol] + 2 H+ [cytosol] + AMP [cytosol] + Palmitoyl-CoA [cytosol]. fatty-acid-CoA ligase (hexadecanoate transport via vectoral Co-A coupling) (EC 6.2.1.3), encoded by NC_010628_1_2510864_2509407.
- ATP [cytosol] + CoA [cytosol] + H+ [extracellular space] + hexadecenoate [extracellular space] => PPi [cytosol] + H+ [cytosol] + AMP [cytosol] + Hexadecenoyl-CoA [cytosol]. fatty-acid-CoA ligase (hexadecenoate transport via vectoral Co-A coupling) (EC 6.2.1.3), encoded by NC_010628_1_2510864_2509407.
- ATP [cytosol] + CoA [cytosol] + H+ [extracellular space] + ocdca [extracellular space] => PPi [cytosol] + 2 H+ [cytosol] + AMP [cytosol] + strcoa [cytosol]. fatty-acid-CoA ligase (octadecanoate transport via vectoral Co-A coupling) (EC 6.2.1.3), encoded by NC_010628_1_2510864_2509407.
- ATP [cytosol] + CoA [cytosol] + H+ [extracellular space] + octadecenoate [extracellular space] => PPi [cytosol] + H+ [cytosol] + AMP [cytosol] + Octadecenoyl-CoA [cytosol]. fatty-acid-CoA ligase (octadecenoate transport via vectoral Co-A coupling) (EC 6.2.1.3), encoded by NC_010628_1_2510864_2509407.
- ATP [cytosol] + CoA [cytosol] + H+ [extracellular space] + Hexanoate [extracellular space] => PPi [cytosol] + 2 H+ [cytosol] + AMP [cytosol] + Hexanoyl-CoA [cytosol]. fatty-acid-CoA ligase (hexanoate transport via vectoral Co-A coupling) (EC 6.2.1.3), encoded by NC_010628_1_2510864_2509407.
- ATP [cytosol] + CoA [cytosol] + H+ [extracellular space] + octanoate [extracellular space] => PPi [cytosol] + 2 H+ [cytosol] + AMP [cytosol] + Octanoyl-CoA [cytosol]. fatty-acid-CoA ligase (octanoate transport via vectoral Co-A coupling) (EC 6.2.1.3), encoded by NC_010628_1_2510864_2509407.
- NAD + (S)-3-Hydroxyoctadecanoyl-CoA => H+ + NADH + 3-Oxostearoyl-CoA in the cytosol. 3-hydroxyacyl-CoA dehydrogenase (3-oxooctadecanoyl-CoA) (EC 1.1.1.35), encoded by NC_010628_1_4313348_4312551.
- CoA + 3-Oxostearoyl-CoA => H+ + Acetyl-CoA + Palmitoyl-CoA in the cytosol. 3-ketoacyl-CoA thiolase (EC 2.3.1.16), no gene assigned.
- ATP + CoA + octanoate => PPi + H+ + AMP + Octanoyl-CoA in the cytosol. octanoyl-CoA ligase (EC 6.2.1.3), encoded by NC_010628_1_2510864_2509407.
- ATP + CoA + octadecynoate => PPi + AMP + Octadecynoyl-CoA in the cytosol. fatty-acid--CoA ligase (octadecynoate) (EC 6.2.1.3), encoded by NC_010628_1_2510864_2509407.
- ATP + CoA + ocdca => PPi + H+ + AMP + strcoa in the cytosol. acyl-coenzyme A ligase (EC 6.2.1.3), encoded by NC_010628_1_2510864_2509407.
- ATP + CoA + ddca => PPi + H+ + AMP + Lauroyl-CoA in the cytosol. acyl-coenzyme A ligase (EC 6.2.1.3), encoded by NC_010628_1_2510864_2509407.
- ATP + CoA + Decanoate => PPi + H+ + AMP + Decanoyl-CoA in the cytosol. fatty-acid--CoA ligase (decanoate), peroxisomal (EC 6.2.1.3), encoded by NC_010628_1_2510864_2509407.
- ATP + CoA + Fatty acid (Iso-C16:1) <=> PPi + H+ + AMP + Iso-C16:1 CoA in the cytosol. fatty-acid--CoA ligase (Iso-C16:1) (EC 6.2.1.3), encoded by NC_010628_1_2510864_2509407.
- ATP + CoA + Fatty acid (Anteiso-C17:1) <=> PPi + H+ + AMP + Anteiso-C17:1 CoA in the cytosol. fatty-acid--CoA ligase (anteiso-C17:1) (EC 6.2.1.3), encoded by NC_010628_1_2510864_2509407.
- ATP + CoA + Fatty acid (Iso-C17:1) <=> PPi + H+ + AMP + Iso-C17:1 CoA in the cytosol. fatty-acid--CoA ligase (Iso-C17:1) (EC 6.2.1.3), encoded by NC_010628_1_2510864_2509407.
- ATP + CoA + fa1 => PPi + AMP + Iso-C14:0 CoA in the cytosol. fatty-acid--CoA ligase (Iso-C14:0) (EC 6.2.1.3), encoded by NC_010628_1_2510864_2509407.
- ATP + CoA + fa4 => PPi + AMP + Anteiso-C15:0 CoA in the cytosol. fatty-acid--CoA ligase (anteiso-C15:0) (EC 6.2.1.3), encoded by NC_010628_1_2510864_2509407.
- ATP + CoA + fa3 => PPi + AMP + Iso-C15:0 CoA in the cytosol. fatty-acid--CoA ligase (Iso-C15:0) (EC 6.2.1.3), encoded by NC_010628_1_2510864_2509407.
- ATP + CoA + fa6 => PPi + AMP + Iso-C16:0 CoA in the cytosol. fatty-acid--CoA ligase (Iso-C16:0) (EC 6.2.1.3), encoded by NC_010628_1_2510864_2509407.
- ATP + CoA + fa11 => PPi + AMP + Iso-C17:0 CoA in the cytosol. fatty-acid--CoA ligase (Iso-C17:0) (EC 6.2.1.3), encoded by NC_010628_1_2510864_2509407.
- ATP + CoA + Oleate => PPi + H+ + AMP + cis-octadec-9-enoyl-coa in the cytosol. acyl coa transferase (c18:1(c9)) (EC 6.2.1.3), encoded by NC_010628_1_2510864_2509407.
- NAD + (2R)-3-hydroxy-2-methylpropanoate <=> H+ + NADH + (2S)-2-methyl-3-oxopropanoate in the cytosol. 3-Hydroxy-2-methylpropanoate:NAD+ oxidoreductase (EC 1.1.1.35), encoded by NC_010628_1_4313348_4312551.

Subsystem: fatty acid salvage